Path2Models BMID000000141412: Penicillin and cephalosporin biosynthesis
Organism: Staphylococcus aureus (strain JH9)
1 reaction and 1 gene.
The model assigns no subsystems; reactions are grouped by the KEGG pathway of their KEGG reaction, so a group may be only a fragment of its pathway. Arrows are two-way because the pipeline did not curate directions.

1. Penicillin hydrolase (MNXR60099_i), EC 3.5.2.6
   H2O + penicillin ⇌ penicilloic acid  (intracellular)
   Genes: SaurJH9_2749
   KEGG R06363